One subsystem of iCTH728 (maranasgroup/iCTH669), a genome-scale metabolic model of an organism or community that the file does not name: 6 reactions and 4 genes.
The model file names no subsystems; reactions are grouped by the subsystem or pathway that their identifiers have in BiGG, VMH, KEGG or MetaCyc, so a group may be only a fragment of its pathway.

reaction | equation | compartment | EC | gene rule | PMID
Naphthyl-2-hydroxymethylsuccinyl-CoA hydratase | Naphthyl-2-methylene-succinyl-CoA + H2O_c <=> Naphthyl-2-hydroxymethyl-succinyl CoA | cytosol | 4.2.1.- | CLO1313_RS15230_CDS_1 or CLO1313_RS01215_CDS_1 or CLO1313_RS14765_CDS_1 | -
2-hydroxy-3-methylbenzalpyruvate hydratase-aldolase | 2-Hydroxy-3-methylbenzalpyruvate + H2O_c => 3-Methylsalicylaldehyde + Pyruvate_c | cytosol | 4.2.1.- | CLO1313_RS15230_CDS_1 or CLO1313_RS01215_CDS_1 or CLO1313_RS14765_CDS_1 | -
1-hydroxymethylnaphthalene:NAD+ oxidoreductase | 1-Naphthalenemethanol + NAD_c <=> 1-Naphthaldehyde + H plus c + NADH_c | cytosol | 1.1.1.1 | CLO1313_RS09095_CDS_1 | -
(2-naphthyl)methanol:NAD+ oxidoreductase | (2-Naphthyl)methanol + NAD_c <=> 2-Naphthaldehyde + H plus c + NADH_c | cytosol | 1.1.1.1 | CLO1313_RS09095_CDS_1 | -
2-hydroxy-3-carboxy-benzalpyruvate hydratase-aldolase | 2-Hydroxy-3-carboxybenzalpyruvate + H2O_c => 3-Formylsalicylic acid + Pyruvate_c | cytosol | 4.2.1.- | CLO1313_RS15230_CDS_1 or CLO1313_RS01215_CDS_1 or CLO1313_RS14765_CDS_1 | -
2-hydroxy-4-hydroxymethylbenzalpyruvate hydratase-aldolase | 2-Hydroxy-4-hydroxymethylbenzalpyruvate + H2O_c => 4-Hydroxymethylsalicylaldehyde + Pyruvate_c | cytosol | 4.2.1.- | CLO1313_RS15230_CDS_1 or CLO1313_RS01215_CDS_1 or CLO1313_RS14765_CDS_1 | -

Genes: CLO1313_RS15230_CDS_1, CLO1313_RS01215_CDS_1, CLO1313_RS14765_CDS_1, CLO1313_RS09095_CDS_1

Subsystem: Naphthalene degradation